Model Exported from COBRA Toolbox (emilpaulitz/PCM): MetaCyc:GDP-mannose biosynthesis
Organism: an organism or community that the file does not name
4 reactions and 1 gene.

reaction | equation | compartment | EC | gene rule | PMID
R02740: alpha-D-Glucose 6-phosphate ketol-isomerase | alpha-D-Glucose 6-phosphate <=> D-Fructose 6-phosphate | chloroplast | 5.3.1.9 | ATSus_1_4G31720 | -
R00772: D-mannose-6-phosphate aldose-ketose-isomerase | 2 H+, proton + D-Mannose 6-phosphate <=> D-Fructose 6-phosphate | chloroplast | 5.3.1.8 | - | -
R01818: D-mannose 6-phosphate 1,6-phosphomutase | 2 H+, proton + D-Mannose 6-phosphate <=> D-Mannose 1-phosphate | chloroplast | 5.4.2.8 | - | -
R00885: GTP:alpha-D-mannose-1-phosphate guanylyltransferase | Guanosine triphosphate + H+, proton + D-Mannose 1-phosphate => Diphosphate, Pyrophosphate + GDP-mannose | chloroplast | 2.7.7.13 | - | -